ModelinRefCondition_oaa_c (bgoli/cbmpy-dev): Folate Metabolism
Organism: an organism or community that the file does not name
12 reactions.
The model file names no subsystems; reactions are grouped by the subsystem or pathway that their identifiers have in BiGG, VMH, KEGG or MetaCyc, so a group may be only a fragment of its pathway.

- ATP + 2-Amino-4-hydroxy-6-hydroxymethyl-7,8-dihydropteridine → H+ + AMP + 2-Amino-4-hydroxy-6-hydroxymethyl-7,8-dihydropteridine diphosphate in the cytosol. 2-amino-4-hydroxy-6-hydroxymethyldihydropteridine diphosphokinase, no gene assigned.
- 2-Amino-4-hydroxy-6-hydroxymethyl-7,8-dihydropteridine diphosphate + 4-Aminobenzoate → Diphosphate + Dihydropteroate in the cytosol. dihydropteroate synthase (EC 2.5.1.15), no gene assigned.
- H+ + 5-Formyltetrahydrofolate ⇌ H2O + 5,10-Methenyltetrahydrofolate in the cytosol. aminomethyltransferase, no gene assigned.
- H2O + 5,10-Methenyltetrahydrofolate ⇌ H+ + 10-Formyltetrahydrofolate in the cytosol. methenyltetrahydrofolate cyclohydrolase (EC 1.5.1.15, 3.5.4.9), no gene assigned.
- H2O + 10-Formyltetrahydrofolate → H+ + 5,6,7,8-Tetrahydrofolate + Formate in the cytosol. formyltetrahydrofolate deformylase (EC 3.5.1.10), no gene assigned.
- ATP + 5,6,7,8-Tetrahydrofolate + Formate → ADP + Phosphate + 10-Formyltetrahydrofolate in the cytosol. formate-tetrahydrofolate ligase (EC 6.3.4.3), no gene assigned.
- NAD+ + 5,6,7,8-Tetrahydrofolate + Glycine → NADH + CO2 + Ammonium + 5,10-Methylenetetrahydrofolate in the cytosol. Glycine Cleavage System (EC 1.4.4.2, 1.8.1.4, 2.1.2.10), no gene assigned.
- 2 H+ + NADH + 5,10-Methylenetetrahydrofolate → NAD+ + 5-Methyltetrahydrofolate in the cytosol. 5,10-methylenetetrahydrofolate reductase (NADH) (EC 1.5.1.20), no gene assigned.
- NADP+ + 5,10-Methylenetetrahydrofolate → NADPH + 5,10-Methenyltetrahydrofolate in the cytosol. methylenetetrahydrofolate dehydrogenase (NADP) (EC 1.5.1.5), no gene assigned.
- NAD+ + 5,10-Methylenetetrahydrofolate → NADH + 5,10-Methenyltetrahydrofolate in the cytosol. methylenetetrahydrofolate dehydrogenase (NAD) (EC 1.5.1.15), no gene assigned.
- ATP + L-Glutamate + 5,6,7,8-Tetrahydrofolate ⇌ ADP + H+ + Phosphate + Tetrahydrofolyl-[Glu](2) in the cytosol. Tetrahydrofolate_L-glutamate gamma-ligase (ADP-forming) (EC 6.3.2.17), no gene assigned.
- NAD+ + H2O + Glycolaldehyde → 2 H+ + NADH + Glycolate in the cytosol. Glycolaldehyde dehydrogenase (EC 1.2.1.21), no gene assigned.